Test_Vnatri (27410/group-assignment-2021-Group-69420-lycopene-production-in-S.cerevisiae): Phosphate and sulfur
Organism: an organism or community that the file does not name
4 reactions and 1 gene.
The model file names no subsystems; reactions are grouped by the subsystem or pathway that their identifiers have in BiGG, VMH, KEGG or MetaCyc, so a group may be only a fragment of its pathway.

- Methanesulfonate + O2 + Flavin mononucleotide reduced -> Formaldehyde + FMN + H+ + H2O + Sulfite in the cytosol. FmnRD dependent monooxygenase  methanesulfonate, no gene assigned.
- 4 H+ + 3 Nicotinamide adenine dinucleotide phosphate - reduced + Sulfite -> 3 H2O + Hydrogen sulfide + 3 Nicotinamide adenine dinucleotide phosphate in the cytosol. Sulfite reductase  NADPH2 (EC 1.8.1.2), encoded by WP_020333573.1.
- O2 + Flavin mononucleotide reduced + Hexanesulfonate -> FMN + H+ + H2O + Sulfite + Hexanal in the cytosol. FMN dependent monooxygenase  hexanesulfonate, no gene assigned.
- O2 + Taurine + Flavin mononucleotide reduced -> FMN + H+ + H2O + Sulfite + Aminoacetaldehyde in the cytosol. FMN dependent monooxygenase  taurine, no gene assigned.